One subsystem of KBase model GCF_000827005.1, a genome-scale metabolic model of Streptomyces albus: 16 reactions and 30 genes.
The model file names no subsystems; reactions are grouped by the subsystem or pathway that their identifiers have in BiGG, VMH, KEGG or MetaCyc, so a group may be only a fragment of its pathway.

- 2-Oxoglutarate + L-histidinol-phosphate <=> L-Glutamate + imidazole acetol-phosphate in the cytosol. 5-Amino-2-oxopentanoate:2-oxoglutarate aminotransferase (EC 2.6.1.9), encoded by SLNWT_RS17195 and SLNWT_RS26920.
- H2O + N-Formyl-L-glutamate <=> L-Glutamate + Formate in the cytosol. N-Formyl-L-glutamate amidohydrolase (EC 3.5.1.68), encoded by (SLNWT_RS30880 and SLNWT_RS19935) or SLNWT_RS12190.
- ATP + PRPP => PPi + H+ + Phosphoribosyl-ATP in the cytosol. 1-(5-phospho-D-ribosyl)-ATP:diphosphate phospho-alpha-D-ribosyl-transferase (EC 2.4.2.17), encoded by SLNWT_RS29985.
- H2O + Phosphoribosyl-ATP => PPi + 2 H+ + Phosphoribosyl-AMP in the cytosol. Phosphoribosyl-ATP pyrophosphohydrolase (EC 3.6.1.31), encoded by SLNWT_RS29980 and SLNWT_RS26965.
- H2O + Phosphoribosyl-AMP <=> phosphoribosylformiminoaicar-phosphate in the cytosol. 1-(5-phospho-D-ribosyl)-AMP 1,6-hydrolase (EC 3.5.4.19), encoded by SLNWT_RS29980 and SLNWT_RS26965.
- H+ + phosphoribosylformiminoaicar-phosphate <=> phosphoribulosylformimino-AICAR-phosphate in the cytosol. N-(5'-Phospho-D-ribosylformimino)-5-amino-1- (5''-phospho-D-ribosyl)-4-imidazolecarboxamide ketol-isomerase (EC 5.3.1.16), encoded by SLNWT_RS26940.
- L-Glutamine + phosphoribulosylformimino-AICAR-phosphate => L-Glutamate + 2 H+ + D-erythro-imidazol-glycerol-phosphate + AICAR in the cytosol. Imidazole-glycerol-3-phosphate synthase (EC 2.4.2.-, 4.1.3.-, 4.3.2.10), encoded by SLNWT_RS26935 and SLNWT_RS26950.
- D-erythro-imidazol-glycerol-phosphate => H2O + imidazole acetol-phosphate in the cytosol. D-erythro-1-(Imidazol-4-yl)glycerol 3-phosphate hydro-lyase (EC 4.2.1.19), encoded by SLNWT_RS26925.
- H2O + L-histidinol-phosphate => Phosphate + L-Histidinol in the cytosol. L-Histidinol-phosphate phosphohydrolase (EC 3.1.3.15), encoded by SLNWT_RS09705.
- NAD + L-Histidinol <=> NADH + H+ + L-Histidinal in the cytosol. L-Histidinol:NAD+ oxidoreductase (EC 1.1.1.23), encoded by SLNWT_RS26915.
- H2O + NAD + L-Histidinal => NADH + 2 H+ + L-Histidine in the cytosol. L-Histidinal:NAD+ oxidoreductase (EC 1.1.1.23), encoded by SLNWT_RS26915.
- L-Histidine => NH3 + Urocanate in the cytosol. L-histidine ammonia-lyase (urocanate-forming) (EC 4.3.1.3), encoded by SLNWT_RS22400.
- H+ + 4-Imidazolone-5-propanoate <=> H2O + Urocanate in the cytosol. 4,5-Dihydro-4-oxo-5-imidazolepropanoate hydro-lyase (EC 4.2.1.49), encoded by SLNWT_RS12195.
- H2O + H+ + 4-Imidazolone-5-propanoate => N-Formimino-L-glutamate in the cytosol. 4-imidazolone-5-propanoate amidohydrolase (EC 3.5.2.7), encoded by SLNWT_RS12180.
- H2O + N-Formimino-L-glutamate <=> NH3 + N-Formyl-L-glutamate in the cytosol. N-Formimino-L-glutamate iminohydrolase (EC 3.5.3.13), encoded by SLNWT_RS12185.
- H2O + NAD + Imidazole acetaldehyde => NADH + 2 H+ + 4-Imidazoleacetate in the cytosol. Imidazole acetaldehyde:NAD+ oxidoreductase (EC 1.2.1.3), encoded by SLNWT_RS31825 and SLNWT_RS00140 and SLNWT_RS00235 and SLNWT_RS22270 and SLNWT_RS22750 and SLNWT_RS03385 and SLNWT_RS22275 and SLNWT_RS28515 and SLNWT_RS02795 and SLNWT_RS21460 and SLNWT_RS02810 and SLNWT_RS13650.

Genes: SLNWT_RS17195, SLNWT_RS26920, SLNWT_RS22400, SLNWT_RS12185, SLNWT_RS29985, SLNWT_RS09705, SLNWT_RS26915, SLNWT_RS30880, SLNWT_RS19935, SLNWT_RS12190, SLNWT_RS29980, SLNWT_RS26965, SLNWT_RS26940, SLNWT_RS12180, SLNWT_RS26935, SLNWT_RS26950, SLNWT_RS31825, SLNWT_RS00140, SLNWT_RS00235, SLNWT_RS22270, SLNWT_RS22750, SLNWT_RS03385, SLNWT_RS22275, SLNWT_RS28515, SLNWT_RS02795, SLNWT_RS21460, SLNWT_RS02810, SLNWT_RS13650, SLNWT_RS12195, SLNWT_RS26925

Subsystem: Histidine metabolism